Nucleotide interconversion in Marvinbryantia formatexigens
Subsystem of Marvinbryantia_formatexigens_I_52_DSM_14469 (opencobra/cobratoolbox), a genome-scale metabolic model of Marvinbryantia formatexigens. It holds 54 reactions and 35 genes.

1. 2,3-Cyclic UMP 3-nucleotidohydrolase
   H2O + 2',3'-cyclic UMP(1-) -> H+ + 3'-UMP(2-)  (cytosol)
   Genes: 478749.5.peg.2947

2. 2,3-Cyclic CMP 3-nucleotidohydrolase
   H2O + 2,3-Cyclic CMP -> H+ + 3-cmp  (cytosol)
   Genes: 478749.5.peg.2947

3. 2,3-Cyclic AMP 3-nucleotidohydrolase
   H2O + 2,3-Cyclic AMP -> H+ + 3'-AMP(2-)  (cytosol)
   Genes: 478749.5.peg.2947

4. 2,3-Cyclic GMP 3-nucleotidohydrolase
   H2O + 2,3-Cyclic GMP -> H+ + 3-GMP  (cytosol)
   Genes: 478749.5.peg.2947

5. adenylate kinase, EC 2.7.4.3
   ATP + AMP <-> 2 ADP  (cytosol)
   Genes: 478749.5.peg.2635

6. adentylate kinase (GTP), EC 2.7.4.10, 2.7.4.4
   AMP + GTP <-> ADP + GDP  (cytosol)
   Genes: 478749.5.peg.2635

7. adenylate cyclase, EC 4.6.1.1
   ATP -> Diphosphate + 3',5'-cyclic AMP(1-)  (cytosol)
   Genes: 478749.5.peg.3076

8. adenylosuccinate synthase, EC 6.3.4.4
   GTP + L-aspartate(1-) + IMP -> 2 H+ + phosphate + GDP + N6-(1,2-Dicarboxyethyl)-AMP  (cytosol)
   Genes: 478749.5.peg.913

9. 3',5'-bisphosphate nucleotidase, EC 3.1.3.7, 3.1.3.97
   H2O + adenosine 3',5'-bismonophosphate(4-) -> phosphate + AMP  (cytosol)

10. ATPcytidine 5-phosphotransferase, EC 2.7.1.213, 2.7.1.48
   ATP + Cytidine -> H+ + ADP + CMP  (cytosol)
   Genes: 478749.5.peg.3954 or 478749.5.peg.497

11. cytidine kinase (GTP), EC 2.7.1.213, 2.7.1.48
   GTP + Cytidine -> H+ + GDP + CMP  (cytosol)
   Genes: 478749.5.peg.3954 or 478749.5.peg.497

12. cytidylate kinase (CMP), EC 2.7.4.14, 2.7.4.25
   ATP + CMP <-> ADP + CDP  (cytosol)
   Genes: (478749.5.peg.1091 and 478749.5.peg.4023 and 478749.5.peg.4053 and 478749.5.peg.4081) or 478749.5.peg.1468 or 478749.5.peg.1989 or 478749.5.peg.2165 or (478749.5.peg.3037 and 478749.5.peg.3038) or 478749.5.peg.3056 or 478749.5.peg.3205 or 478749.5.peg.4267

13. adenylate kinase (CTP)
   AMP + CTP <-> ADP + CDP  (cytosol)
   Genes: 478749.5.peg.2635

14. nucleoside-diphosphate kinase (ATP:CDP), EC 2.7.4.6
   ATP + CDP <-> ADP + CTP  (cytosol)

15. ribonucleoside-triphosphate reductase (CTP), EC 1.17.4.2
   CTP + Reduced thioredoxin -> H2O + dCTP + Oxidized thioredoxin  (cytosol)
   Genes: 478749.5.peg.2981 and 478749.5.peg.2982 and 478749.5.peg.4137

16. adenylate kinase (dCTP)
   AMP + dCTP <-> ADP + dCDP  (cytosol)
   Genes: 478749.5.peg.2635

17. cytidylate kinase (dCMP), EC 2.7.4.13, 2.7.4.14, 2.7.4.25
   ATP + dCMP <-> ADP + dCDP  (cytosol)
   Genes: (478749.5.peg.1091 and 478749.5.peg.4023 and 478749.5.peg.4053 and 478749.5.peg.4081) or 478749.5.peg.1468 or 478749.5.peg.1989 or 478749.5.peg.2165 or (478749.5.peg.3037 and 478749.5.peg.3038) or 478749.5.peg.3056 or 478749.5.peg.3205 or 478749.5.peg.4267

18. nucleoside-diphosphate kinase (ATP:dCDP), EC 2.7.4.6
   ATP + dCDP <-> ADP + dCTP  (cytosol)

19. deoxyguanylate kinase (dGMP:ATP), EC 2.7.4.12, 2.7.4.13, 2.7.4.8
   ATP + dGMP <-> ADP + dGDP  (cytosol)
   Genes: 478749.5.peg.1298 or 478749.5.peg.610

20. adenylate kinase (dGTP)
   AMP + dGTP <-> ADP + dGDP  (cytosol)
   Genes: 478749.5.peg.2635

21. Nucleoside-diphosphate kinase (ATP:dGDP), EC 2.7.4.6
   ATP + dGDP <-> ADP + dGTP  (cytosol)

22. Nucleoside triphosphate tripolyhydrolase, EC 3.1.5.1
   H2O + dGTP -> triphosphate(5-) + Deoxyguanosine  (cytosol)
   Genes: 478749.5.peg.2459 and 478749.5.peg.671

23. adenylate kinase (Inorganic triphosphate), EC 2.7.4.3
   AMP + triphosphate(5-) <-> Diphosphate + ADP  (cytosol)
   Genes: 478749.5.peg.2635

24. deoxyuridine kinase (ATP:Deoxyuridine), EC 2.7.1.145, 2.7.1.21
   ATP + Deoxyuridine -> H+ + ADP + dUMP  (cytosol)
   Genes: 478749.5.peg.670

25. thymidylate synthase, EC 2.1.1.45
   dUMP + 5,10-Methylenetetrahydrofolate -> 7,8-Dihydrofolate + dTMP  (cytosol)
   Genes: 478749.5.peg.1806

26. dTMP kinase, EC 2.7.4.12, 2.7.4.13, 2.7.4.9
   ATP + dTMP -> ADP + dTDP  (cytosol)

27. adenylate kinase (dTTP)
   AMP + dTTP <-> ADP + dTDP  (cytosol)
   Genes: 478749.5.peg.2635

28. nucleoside-diphosphate kinase (ATP:dTDP), EC 2.7.4.6
   ATP + dTDP <-> ADP + dTTP  (cytosol)

29. ATP:dUMP phosphotransferase
   ATP + dUMP <-> ADP + dUDP  (cytosol)
   Genes: 478749.5.peg.3727

30. adenylate kinase (dUTP)
   AMP + dUTP <-> ADP + dUDP  (cytosol)
   Genes: 478749.5.peg.2635

31. Nucleoside-diphosphate kinase (ATP:dUDP), EC 2.7.4.6
   ATP + dUDP <-> ADP + dUTP  (cytosol)

32. deoxyuridine phosphorylase, EC 2.4.2.1, 2.4.2.2, 2.4.2.3
   phosphate + Deoxyuridine <-> 2-Deoxy-D-ribose 1-phosphate + uracil  (cytosol)
   Genes: 478749.5.peg.2540 or (478749.5.peg.3058 and 478749.5.peg.3061)

33. IMP dehydrogenase, EC 1.1.1.205
   H2O + NAD+ + IMP -> H+ + NADH + Xanthosine 5'-phosphate  (cytosol)
   Genes: 478749.5.peg.363

34. GMP synthase, EC 6.3.5.2
   H2O + ATP + L-glutamine + Xanthosine 5'-phosphate -> 2 H+ + L-glutamate(1-) + AMP + Diphosphate + GMP  (cytosol)
   Genes: 478749.5.peg.1382

35. guanylate kinase (GMP:ATP), EC 2.7.4.8
   ATP + GMP <-> ADP + GDP  (cytosol)
   Genes: 478749.5.peg.1298 or 478749.5.peg.610

36. guanylate kinase (GMPdATP), EC 2.7.4.8
   dATP + GMP <-> GDP + dADP  (cytosol)
   Genes: 478749.5.peg.1298 or 478749.5.peg.610

37. adenylate kinase (dATP)
   AMP + dATP <-> ADP + dADP  (cytosol)
   Genes: 478749.5.peg.2635

38. Nucleoside-diphosphate kinase (ATP:dADP), EC 2.7.4.6
   ATP + dADP <-> ADP + dATP  (cytosol)

39. ATP:AMP phosphotransferase Purine metabolism EC:2.7.4.11
   ATP + dAMP(2-) <-> ADP + dADP  (cytosol)
   Genes: 478749.5.peg.2635

40. nucleoside-diphosphate kinase (ATP:GDP), EC 2.7.4.6
   ATP + GDP <-> GTP + ADP  (cytosol)

41. nucleoside-diphosphate kinase (ATP:UDP), EC 2.7.4.6
   ATP + UDP <-> ADP + UTP  (cytosol)

42. CTP synthase (NH3), EC 6.3.4.2
   ATP + Ammonium + UTP -> 2 H+ + phosphate + ADP + CTP  (cytosol)
   Genes: 478749.5.peg.789

43. UTPcytidine 5-phosphotransferase
   UTP + Cytidine -> H+ + CMP + UDP  (cytosol)
   Genes: 478749.5.peg.3954 or 478749.5.peg.497

44. ribonucleoside-triphosphate reductase (UTP), EC 1.17.4.2
   Reduced thioredoxin + UTP -> H2O + dUTP + Oxidized thioredoxin  (cytosol)
   Genes: 478749.5.peg.2981 and 478749.5.peg.2982 and 478749.5.peg.4137

45. Uridine triphosphate:AMP phosphotransferase
   AMP + UTP <-> ADP + UDP  (cytosol)
   Genes: 478749.5.peg.2635

46. guanosine-3,5-bis(diphosphate) 3-diphosphatase, EC 3.1.7.2
   H2O + Guanosine 3,5-bis(diphosphate) -> Diphosphate + GDP  (cytosol)
   Genes: 478749.5.peg.3429

47. purine-nucleoside phosphorylase (Adenosine), EC 2.4.2.1
   phosphate + Adenosine <-> Adenine + alpha-D-Ribose 1-phosphate  (cytosol)
   Genes: 478749.5.peg.2540 or 478749.5.peg.3061

48. purine-nucleoside phosphorylase (Xanthosine), EC 2.4.2.-, 2.4.2.1
   phosphate + xanthosine <-> alpha-D-Ribose 1-phosphate + Xanthine  (cytosol)
   Genes: 478749.5.peg.2540 or 478749.5.peg.3061

49. ribonucleoside-triphosphate reductase (ATP), EC 1.17.4.2
   ATP + Reduced thioredoxin -> H2O + dATP + Oxidized thioredoxin  (cytosol)
   Genes: 478749.5.peg.2981 and 478749.5.peg.2982 and 478749.5.peg.4137

50. ribonucleoside-triphosphate reductase (GTP), EC 1.17.4.2
   GTP + Reduced thioredoxin -> H2O + dGTP + Oxidized thioredoxin  (cytosol)
   Genes: 478749.5.peg.2981 and 478749.5.peg.2982 and 478749.5.peg.4137

51. thymidine kinase (ATP:thymidine), EC 2.7.1.145, 2.7.1.21
   ATP + Thymidine -> H+ + ADP + dTMP  (cytosol)
   Genes: 478749.5.peg.670

52. UMP kinase, EC 2.7.4.14, 2.7.4.22, 2.7.4.4
   ATP + UMP <-> ADP + UDP  (cytosol)
   Genes: 478749.5.peg.3727

53. ITPcytidine 5-phosphotransferase
   Cytidine + ITP(3-) -> H+ + CMP + IDP(3-)  (cytosol)
   Genes: (478749.5.peg.1091 and 478749.5.peg.4023 and 478749.5.peg.4053 and 478749.5.peg.4081) or 478749.5.peg.1468 or 478749.5.peg.1989 or 478749.5.peg.2165 or (478749.5.peg.3037 and 478749.5.peg.3038) or 478749.5.peg.3056 or 478749.5.peg.3205 or 478749.5.peg.4267

54. nucleoside-diphosphate kinase (ATP:IDP), EC 2.7.4.6
   ATP + IDP(3-) <-> ADP + ITP(3-)  (cytosol)